One subsystem of HB (cumbof/muODE), a genome-scale metabolic model of an organism or community that the file does not name: 62 reactions and 5 genes.

1. ATP:D-glucose 6-phosphotransferase, EC 2.7.1.1, 2.7.1.2
   ATP + D-Glucose → H+ + ADP + D-glucose-6-phosphate  (cytosol)
   Genes: DS996842_1_203

2. D-glucose-6-phosphate aldose-ketose-isomerase, EC 5.3.1.9
   D-glucose-6-phosphate ⇌ D-fructose-6-phosphate  (cytosol)
   Genes: DS996842_1_338

3. ATP:D-fructose-6-phosphate 1-phosphotransferase, EC 2.7.1.11
   ATP + D-fructose-6-phosphate → H+ + ADP + D-fructose-1,6-bisphosphate  (cytosol)
   Genes: DS996841_1_709

4. D-fructose-1,6-bisphosphate D-glyceraldehyde-3-phosphate-lyase (glycerone-phosphate-forming), EC 4.1.2.13
   D-fructose-1,6-bisphosphate ⇌ Glycerone-phosphate + Glyceraldehyde3-phosphate  (cytosol)
   Genes: DS996841_1_637

5. sn-Glycerol-3-phosphate:NAD+ 2-oxidoreductase, EC 1.1.1.94
   H+ + NADH + Glycerone-phosphate → NAD + Glycerol-3-phosphate  (cytosol)
   Genes: DS996842_1_229

6. Sedoheptulose 1,7-bisphosphate D-glyceraldehyde-3-phosphate-lyase, EC 4.1.2.13
   Sedoheptulose 1,7-bisphosphate ⇌ Glycerone-phosphate + D-Erythrose4-phosphate  (cytosol)
   Genes: DS996841_1_637

7. D-Fructose 1-phosphate D-glyceraldehyde-3-phosphate-lyase, EC 4.1.2.13
   D-fructose-1-phosphate ⇌ Glycerone-phosphate + D-Glyceraldehyde  (cytosol)
   Genes: DS996841_1_637

8. beta-D-fructose-1,6-bisphosphate D-glyceraldehyde-3-phosphate-lyase (glycerone-phosphate-forming), EC 4.1.2.13
   1,6-di-O-phosphonato-beta-D-fructofuranose ⇌ Glycerone-phosphate + Glyceraldehyde3-phosphate  (cytosol)
   Genes: DS996841_1_637

9. CTP:D-fructose-6-phosphate 1-phosphotransferase, EC 2.7.1.11
   CTP + D-fructose-6-phosphate → H+ + CDP + D-fructose-1,6-bisphosphate  (cytosol)
   Genes: DS996841_1_709

10. UTP:D-fructose-6-phosphate 1-phosphotransferase, EC 2.7.1.11
   UTP + D-fructose-6-phosphate → H+ + UDP + D-fructose-1,6-bisphosphate  (cytosol)
   Genes: DS996841_1_709

11. ITP:D-fructose-6-phosphate 1-phosphotransferase, EC 2.7.1.11
   ITP + D-fructose-6-phosphate → H+ + IDP + D-fructose-1,6-bisphosphate  (cytosol)
   Genes: DS996841_1_709

12. beta-D-Glucose 6-phosphate ketol-isomerase, EC 5.3.1.9
   beta-D-Glucose 6-phosphate ⇌ D-fructose-6-phosphate  (cytosol)
   Genes: DS996842_1_338

13. alpha-D-Glucose 6-phosphate ketol-isomerase, EC 5.3.1.9
   D-glucose-6-phosphate ⇌ beta-D-Glucose 6-phosphate  (cytosol)
   Genes: DS996842_1_338

14. ITP:D-glucose 6-phosphotransferase, EC 2.7.1.1, 2.7.1.2
   D-Glucose + ITP → H+ + D-glucose-6-phosphate + IDP  (cytosol)
   Genes: DS996842_1_203

15. ATP:D-fructose 6-phosphotransferase, EC 2.7.1.1, 2.7.1.2
   ATP + D-Fructose → H+ + ADP + D-fructose-6-phosphate  (cytosol)
   Genes: DS996842_1_203

16. ITP:D-fructose 6-phosphotransferase, EC 2.7.1.1, 2.7.1.2
   ITP + D-Fructose → H+ + IDP + D-fructose-6-phosphate  (cytosol)
   Genes: DS996842_1_203

17. dATP:D-glucose 6-phosphotransferase, EC 2.7.1.1, 2.7.1.2
   D-Glucose + dATP → H+ + D-glucose-6-phosphate + dADP  (cytosol)
   Genes: DS996842_1_203

18. dATP:D-fructose 6-phosphotransferase, EC 2.7.1.1, 2.7.1.2
   D-Fructose + dATP → H+ + D-fructose-6-phosphate + dADP  (cytosol)
   Genes: DS996842_1_203

19. ATP:D-mannose 6-phosphotransferase, EC 2.7.1.1, 2.7.1.2
   ATP + D-Mannose → H+ + ADP + D-mannose-6-phosphate  (cytosol)
   Genes: DS996842_1_203

20. ITP:D-mannose 6-phosphotransferase, EC 2.7.1.1, 2.7.1.2
   ITP + D-Mannose → H+ + IDP + D-mannose-6-phosphate  (cytosol)
   Genes: DS996842_1_203

21. dATP:D-mannose 6-phosphotransferase, EC 2.7.1.1, 2.7.1.2
   dATP + D-Mannose → H+ + D-mannose-6-phosphate + dADP  (cytosol)
   Genes: DS996842_1_203

22. ATP:beta-D-glucose 6-phosphotransferase, EC 2.7.1.1, 2.7.1.2
   beta-D-Glucose + ATP → H+ + ADP + beta-D-Glucose 6-phosphate  (cytosol)
   Genes: DS996842_1_203

23. ATP:Sedoheptulose 7-phosphate 1-phosphotransferase, EC 2.7.1.11
   ATP + Sedoheptulose7-phosphate → H+ + ADP + Sedoheptulose 1,7-bisphosphate  (cytosol)
   Genes: DS996841_1_709

24. CTP:Sedoheptulose 7-phosphate 1-phosphotransferase, EC 2.7.1.11
   CTP + Sedoheptulose7-phosphate → H+ + CDP + Sedoheptulose 1,7-bisphosphate  (cytosol)
   Genes: DS996841_1_709

25. UTP:Sedoheptulose 7-phosphate 1-phosphotransferase, EC 2.7.1.11
   UTP + Sedoheptulose7-phosphate → H+ + UDP + Sedoheptulose 1,7-bisphosphate  (cytosol)
   Genes: DS996841_1_709

26. ITP:Sedoheptulose 7-phosphate 1-phosphotransferase, EC 2.7.1.11
   ITP + Sedoheptulose7-phosphate → H+ + IDP + Sedoheptulose 1,7-bisphosphate  (cytosol)
   Genes: DS996841_1_709

27. ATP:D-glucosamine 6-phosphotransferase, EC 2.7.1.1, 2.7.1.2
   ATP + GLUM → H+ + ADP + D-Glucosamine phosphate  (cytosol)
   Genes: DS996842_1_203

28. ITP:D-glucosamine 6-phosphotransferase, EC 2.7.1.1, 2.7.1.2
   ITP + GLUM → H+ + IDP + D-Glucosamine phosphate  (cytosol)
   Genes: DS996842_1_203

29. dATP:D-glucosamine 6-phosphotransferase, EC 2.7.1.1, 2.7.1.2
   dATP + GLUM → H+ + D-Glucosamine phosphate + dADP  (cytosol)
   Genes: DS996842_1_203

30. ATP:D-hexose 6-phosphotransferase, EC 2.7.1.1, 2.7.1.2
   ATP + D-Hexose → ADP + D-Hexose 6-phosphate  (cytosol)
   Genes: DS996842_1_203

31. ITP:D-hexose 6-phosphotransferase, EC 2.7.1.1, 2.7.1.2
   ITP + D-Hexose → IDP + D-Hexose 6-phosphate  (cytosol)
   Genes: DS996842_1_203

32. dATP:D-hexose 6-phosphotransferase, EC 2.7.1.1, 2.7.1.2
   dATP + D-Hexose → dADP + D-Hexose 6-phosphate  (cytosol)
   Genes: DS996842_1_203

33. ATP:D-hexose 6-phosphotransferase, EC 2.7.1.1, 2.7.1.2
   ATP + Sorbitol → H+ + ADP + Sorbitol 6-phosphate  (cytosol)
   Genes: DS996842_1_203

34. ITP:D-hexose 6-phosphotransferase, EC 2.7.1.1, 2.7.1.2
   ITP + Sorbitol → H+ + IDP + Sorbitol 6-phosphate  (cytosol)
   Genes: DS996842_1_203

35. dATP:D-hexose 6-phosphotransferase, EC 2.7.1.1, 2.7.1.2
   dATP + Sorbitol → H+ + dADP + Sorbitol 6-phosphate  (cytosol)
   Genes: DS996842_1_203

36. ATP:D-tagatose-6-phosphate 1-phosphotransferase, EC 2.7.1.11
   ATP + D-Tagatose 6-phosphate → H+ + ADP + D-Tagatose 1,6-biphosphate  (cytosol)
   Genes: DS996841_1_709

37. CTP:D-Tagatose 6-phosphate 1-phosphotransferase, EC 2.7.1.11
   CTP + D-Tagatose 6-phosphate → H+ + CDP + D-Tagatose 1,6-biphosphate  (cytosol)
   Genes: DS996841_1_709

38. UTP:D-Tagatose 6-phosphate 1-phosphotransferase, EC 2.7.1.11
   UTP + D-Tagatose 6-phosphate → H+ + UDP + D-Tagatose 1,6-biphosphate  (cytosol)
   Genes: DS996841_1_709

39. ITP:D-Tagatose 6-phosphate 1-phosphotransferase, EC 2.7.1.11
   ITP + D-Tagatose 6-phosphate → H+ + IDP + D-Tagatose 1,6-biphosphate  (cytosol)
   Genes: DS996841_1_709

40. ITP:D-glucose 6-phosphotransferase, EC 2.7.1.1, 2.7.1.2
   ITP + ALPHA-D-GLUCOSE → H+ + IDP + 6-O-phosphonato-alpha-D-glucopyranose  (cytosol)
   Genes: DS996842_1_203

41. alpha-D-Glucose 6-phosphate ketol-isomerase, EC 5.3.1.9
   6-O-phosphonato-alpha-D-glucopyranose ⇌ 6-O-phosphonato-beta-D-fructofuranose  (cytosol)
   Genes: DS996842_1_338

42. CTP:D-fructose-6-phosphate 1-phosphotransferase, EC 2.7.1.11
   CTP + 6-O-phosphonato-beta-D-fructofuranose → H+ + CDP + 1,6-di-O-phosphonato-beta-D-fructofuranose  (cytosol)
   Genes: DS996841_1_709

43. UTP:D-fructose-6-phosphate 1-phosphotransferase, EC 2.7.1.11
   UTP + 6-O-phosphonato-beta-D-fructofuranose → H+ + UDP + 1,6-di-O-phosphonato-beta-D-fructofuranose  (cytosol)
   Genes: DS996841_1_709

44. ITP:D-fructose-6-phosphate 1-phosphotransferase, EC 2.7.1.11
   ITP + 6-O-phosphonato-beta-D-fructofuranose → H+ + IDP + 1,6-di-O-phosphonato-beta-D-fructofuranose  (cytosol)
   Genes: DS996841_1_709

45. ATP:D-fructose-6-phosphate 1-phosphotransferase, EC 2.7.1.11
   ATP + 6-O-phosphonato-beta-D-fructofuranose → H+ + ADP + 1,6-di-O-phosphonato-beta-D-fructofuranose  (cytosol)
   Genes: DS996841_1_709

46. ITP:D-glucose 6-phosphotransferase, EC 2.7.1.1, 2.7.1.2
   beta-D-Glucose + ITP → H+ + IDP + beta-D-Glucose 6-phosphate  (cytosol)
   Genes: DS996842_1_203

47. ATP:D-fructose 6-phosphotransferase, EC 2.7.1.1, 2.7.1.2
   ATP + D-Fructose → H+ + ADP + 6-O-phosphonato-beta-D-fructofuranose  (cytosol)
   Genes: DS996842_1_203

48. ITP:D-fructose 6-phosphotransferase, EC 2.7.1.1, 2.7.1.2
   ITP + D-Fructose → H+ + IDP + 6-O-phosphonato-beta-D-fructofuranose  (cytosol)
   Genes: DS996842_1_203

49. dATP:D-glucose 6-phosphotransferase, EC 2.7.1.1, 2.7.1.2
   dATP + ALPHA-D-GLUCOSE → H+ + dADP + 6-O-phosphonato-alpha-D-glucopyranose  (cytosol)
   Genes: DS996842_1_203

50. dATP:D-glucose 6-phosphotransferase, EC 2.7.1.1, 2.7.1.2
   beta-D-Glucose + dATP → H+ + dADP + beta-D-Glucose 6-phosphate  (cytosol)
   Genes: DS996842_1_203

51. dATP:D-fructose 6-phosphotransferase, EC 2.7.1.1, 2.7.1.2
   D-Fructose + dATP → H+ + dADP + 6-O-phosphonato-beta-D-fructofuranose  (cytosol)
   Genes: DS996842_1_203

52. ATP:D-mannose 6-phosphotransferase, EC 2.7.1.1, 2.7.1.2
   ATP + ALPHA-D-MANNOSE → H+ + ADP + D-mannose-6-phosphate  (cytosol)
   Genes: DS996842_1_203

53. ATP:D-mannose 6-phosphotransferase, EC 2.7.1.1, 2.7.1.2
   ATP + beta-D-Mannose → H+ + ADP + D-mannose-6-phosphate  (cytosol)
   Genes: DS996842_1_203

54. ITP:D-mannose 6-phosphotransferase, EC 2.7.1.1, 2.7.1.2
   ITP + ALPHA-D-MANNOSE → H+ + IDP + D-mannose-6-phosphate  (cytosol)
   Genes: DS996842_1_203

55. ITP:D-mannose 6-phosphotransferase, EC 2.7.1.1, 2.7.1.2
   ITP + beta-D-Mannose → H+ + IDP + D-mannose-6-phosphate  (cytosol)
   Genes: DS996842_1_203

56. dATP:D-mannose 6-phosphotransferase, EC 2.7.1.1, 2.7.1.2
   dATP + ALPHA-D-MANNOSE → H+ + D-mannose-6-phosphate + dADP  (cytosol)
   Genes: DS996842_1_203

57. dATP:D-mannose 6-phosphotransferase, EC 2.7.1.1, 2.7.1.2
   dATP + beta-D-Mannose → H+ + D-mannose-6-phosphate + dADP  (cytosol)
   Genes: DS996842_1_203

58. ATP:alpha-D-glucose 6-phosphotransferase, EC 2.7.1.1, 2.7.1.2
   ATP + ALPHA-D-GLUCOSE → H+ + ADP + 6-O-phosphonato-alpha-D-glucopyranose  (cytosol)
   Genes: DS996842_1_203

59. ATP:D-glucosamine 6-phosphotransferase, EC 2.7.1.1, 2.7.1.2
   ATP + beta-D-Glucosamine → H+ + ADP + D-Glucosamine phosphate  (cytosol)
   Genes: DS996842_1_203

60. ITP:D-glucosamine 6-phosphotransferase, EC 2.7.1.1, 2.7.1.2
   ITP + beta-D-Glucosamine → H+ + IDP + D-Glucosamine phosphate  (cytosol)
   Genes: DS996842_1_203

61. dATP:D-glucosamine 6-phosphotransferase, EC 2.7.1.1, 2.7.1.2
   dATP + beta-D-Glucosamine → H+ + D-Glucosamine phosphate + dADP  (cytosol)
   Genes: DS996842_1_203

62. ATP:D-fructose 6-phosphotransferase, EC 2.7.1.1, 2.7.1.2
   ATP + FRUCTOSE → H+ + ADP + 6-O-phosphonato-beta-D-fructofuranose  (cytosol)
   Genes: DS996842_1_203

Genes: DS996842_1_203, DS996841_1_709, DS996842_1_338, DS996842_1_229, DS996841_1_637

Subsystem: 1,3-propanediol biosynthesis (engineered)